Pathway: Sulfur metabolism - Corynebacterium pseudotuberculosis 48252
KEGG pathway cpse00920
Organism: Corynebacterium pseudotuberculosis 48252 (Prokaryotes > Bacteria > Actinomycetota > Corynebacterium)
Genes are placed on KEGG's reference pathway by orthology. The organism may not use every step.
Class: Metabolism > Energy metabolism

Cysteine biosynthesis, serine => cysteine (module M00021, complete in this genome):
1) L-Serine => O-Acetyl-L-serine. L-Serine + Acetyl-CoA <=> O-Acetyl-L-serine + CoA (R00586, EC 2.3.1.30). Catalysed by serine O-acetyltransferase: CPTA_00077.
2) O-Acetyl-L-serine + Hydrogen sulfide => L-Cysteine. O-Acetyl-L-serine + Hydrogen sulfide <=> L-Cysteine + Acetate (R00897, EC 2.5.1.47). Catalysed by cysteine synthase: CPTA_00076.

Further reactions:
- 3'-Phosphoadenylyl sulfate => Adenylyl sulfate. 3'-Phosphoadenylyl sulfate + H2O <=> Adenylyl sulfate + Orthophosphate (R00508, EC 3.1.3.7). Catalysed by 3'(2'), 5'-bisphosphate nucleotidase: CPTA_01184; bifunctional oligoribonuclease and PAP phosphatase NrnA: CPTA_01855.
- Thiosulfate => Sulfite. Thiosulfate + Cyanide ion <=> Sulfite + Thiocyanate (R01931, EC 2.8.1.1). Catalysed by thiosulfate/3-mercaptopyruvate sulfurtransferase: CPTA_00249, CPTA_01024.
- L-Homoserine => O-Succinyl-L-homoserine. Succinyl-CoA + L-Homoserine <=> CoA + O-Succinyl-L-homoserine (R01777, EC 2.3.1.46). Catalysed by homoserine O-acetyltransferase/O-succinyltransferase: CPTA_00992.
- Alkanesulfonate => Sulfite. Alkanesulfonate + Reduced FMN + Oxygen <=> Aldehyde + FMN + Sulfite + H2O (R07210, EC 1.14.14.5). Catalysed by FMN reductase: CPTA_01730, CPTA_01814.
- Methanesulfonic acid => Sulfite. Methanesulfonic acid + Reduced FMN + Oxygen <=> FMN + Sulfite + H2O + Formaldehyde (R10206, EC 1.14.14.34, 1.14.14.5). Catalysed by FMN reductase: CPTA_01730, CPTA_01814.

Modules complete in this genome:
- Cysteine biosynthesis, serine => cysteine (M00021)
